Cofactor and Prosthetic Group Biosynthesis in Lawsonia intracellularis PHE/MN1-00
Subsystem of KBase model GCF_000055945.1, a genome-scale metabolic model of Lawsonia intracellularis PHE/MN1-00. It holds 4 reactions and 4 genes.
The model file names no subsystems; reactions are grouped by the subsystem or pathway that their identifiers have in BiGG, VMH, KEGG or MetaCyc, so a group may be only a fragment of its pathway.

1. Biotin synthase (rxn08180_c0), EC 2.8.1.6
   S-Adenosyl-L-methionine + S + Dethiobiotin => L-Methionine + H+ + BIOT + 5'-Deoxyadenosine  (cytosol)
   Genes: LI_RS02310

2. 2C-methyl-D-erythritol 2,4 cyclodiphosphate dehydratase (rxn05293_c0)
   NADH + H+ + 2-C-methyl-D-erythritol2-4-cyclodiphosphate => H2O + NAD + 1-Hydroxy-2-methyl-2-butenyl 4-diphosphate  (cytosol)
   Genes: LI_RS00125

3. thiazole phosphate synthesis (rxn09310_c0)
   ATP + L-Tyrosine + L-Cysteine + 1-deoxy-D-xylulose5-phosphate => H2O + CO2 + PPi + AMP + L-Alanine + 2 H+ + 4-Methyl-5--2-phosphoethyl-thiazole + 4-Hydroxy-benzylalcohol  (cytosol)
   Genes: LI_RS02765 and LI_RS02755

4. protoporphyrinogen oxidase (anaerobic) (rxn09180_c0), EC 1.3.3.4
   3 Fumarate + ProtoporphyrinogenIX => 3 Succinate + Protoporphyrin  (cytosol)

Genes: LI_RS02310, LI_RS00125, LI_RS02765, LI_RS02755